# 2-Oxocarboxylic acid metabolism - Phocoenobacter atlanticus
KEGG pathway patl01210
Organism: Phocoenobacter atlanticus (Prokaryotes > Bacteria > other Gammaproteobacteria > Phocoenobacter)
Genes are placed on KEGG's reference pathway by orthology. The organism may not use every step.
Class: Pathway map

2-Oxocarboxylic acids, also called 2-oxo acids and alpha-keto acids, are the most elementary set of metabolites that includes pyruvate (2-oxopropanoate), 2-oxobutanoate, oxaloacetate (2-oxosuccinate) and 2-oxoglutarate. This diagram illustrates the architecture of chain extension and modification reaction modules for 2-oxocarboxylic acids. The chain extension module RM001 is a tricarboxylic pathway where acetyl-CoA derived carbon is used to extend the chain length by one. The chain modification modules RM002 (including RM032) and RM033, together with a reductive amination step (RC00006 or RC00036), generate basic and branched-chain amino acids, respectively. The modification module RM030 is used in the biosynthesis of glucosinolates, a class of plant secondary metabolites, for conversion to oxime followed by addition of thio-glucose moiety. Furthermore, the chain extension from 2-oxoadipate to 2-oxosuberate is followed by coenzyme B biosynthesis in methonogenic archaea.

Valine/isoleucine biosynthesis, pyruvate => valine / 2-oxobutanoate => isoleucine (module M00019, complete in this genome)
1) Pyruvate => (S)-2-Acetolactate. (S)-2-Acetolactate + CO2 <=> 2 Pyruvate (R00226, EC 2.2.1.6). Catalysed by acetolactate synthase I/II/III large subunit: KGI96_09310; acetolactate synthase II small subunit: ilvM (KGI96_09315).
2) (S)-2-Acetolactate <=> 3-Hydroxy-3-methyl-2-oxobutanoic acid (R05071, EC 1.1.1.86). Catalysed by ketol-acid reductoisomerase: ilvC (KGI96_09300).
3) 3-Hydroxy-3-methyl-2-oxobutanoic acid => (R)-2,3-Dihydroxy-3-methylbutanoate. (R)-2,3-Dihydroxy-3-methylbutanoate + NADP+ <=> 3-Hydroxy-3-methyl-2-oxobutanoic acid + NADPH + H+ (R04440, EC 1.1.1.86). Catalysed by ketol-acid reductoisomerase: ilvC.
- Alternative to steps 2-3: (S)-2-Acetolactate => (R)-2,3-Dihydroxy-3-methylbutanoate. (R)-2,3-Dihydroxy-3-methylbutanoate + NADP+ <=> (S)-2-Acetolactate + NADPH + H+ (R04439, EC 1.1.1.86). Catalysed by ketol-acid reductoisomerase: ilvC.
4) (R)-2,3-Dihydroxy-3-methylbutanoate => 3-Methyl-2-oxobutanoic acid. (R)-2,3-Dihydroxy-3-methylbutanoate <=> 3-Methyl-2-oxobutanoic acid + H2O (R04441, EC 4.2.1.9). Catalysed by dihydroxy-acid dehydratase: ilvD (KGI96_09320).
5) 3-Methyl-2-oxobutanoic acid <=> L-Valine. L-Valine + 2-Oxoglutarate <=> 3-Methyl-2-oxobutanoic acid + L-Glutamate (R01214, EC 2.6.1.42). Catalysed by branched-chain amino acid aminotransferase: KGI96_03110.
6) New starting compound: 2-Oxobutanoate => (S)-2-Aceto-2-hydroxybutanoate. Pyruvate + 2-Oxobutanoate <=> (S)-2-Aceto-2-hydroxybutanoate + CO2 (R08648, EC 2.2.1.6). Catalysed by acetolactate synthase I/II/III large subunit: KGI96_09310; acetolactate synthase II small subunit: ilvM.
7) (S)-2-Aceto-2-hydroxybutanoate <=> (R)-3-Hydroxy-3-methyl-2-oxopentanoate (R05069, EC 1.1.1.86). Catalysed by ketol-acid reductoisomerase: ilvC.
8) (R)-3-Hydroxy-3-methyl-2-oxopentanoate => (R)-2,3-Dihydroxy-3-methylpentanoate. (R)-2,3-Dihydroxy-3-methylpentanoate + NADP+ <=> (R)-3-Hydroxy-3-methyl-2-oxopentanoate + NADPH + H+ (R05068, EC 1.1.1.86). Catalysed by ketol-acid reductoisomerase: ilvC.
9) (R)-2,3-Dihydroxy-3-methylpentanoate => (S)-3-Methyl-2-oxopentanoic acid. (R)-2,3-Dihydroxy-3-methylpentanoate <=> (S)-3-Methyl-2-oxopentanoic acid + H2O (R05070, EC 4.2.1.9). Catalysed by dihydroxy-acid dehydratase: ilvD.
10) (S)-3-Methyl-2-oxopentanoic acid <=> L-Isoleucine. L-Isoleucine + 2-Oxoglutarate <=> (S)-3-Methyl-2-oxopentanoic acid + L-Glutamate (R02199, EC 2.6.1.42). Catalysed by branched-chain amino acid aminotransferase: KGI96_03110.

Citrate cycle, first carbon oxidation, oxaloacetate => 2-oxoglutarate (module M00010, complete in this genome)
1) Oxaloacetate + Acetyl-CoA => Citrate. Citrate + CoA <=> Acetyl-CoA + H2O + Oxaloacetate (R00351, EC 2.3.3.1). Catalysed by citrate synthase: KGI96_03860.
2) Citrate => Isocitrate. Citrate <=> cis-Aconitate + H2O (R01325, EC 4.2.1.3). Catalysed by aconitate hydratase 2 / 2-methylisocitrate dehydratase: acnB (KGI96_03870). Then: Isocitrate <=> cis-Aconitate + H2O (R01900, EC 4.2.1.3). Catalysed by aconitate hydratase 2 / 2-methylisocitrate dehydratase: acnB. Alternatively: Citrate <=> Isocitrate (R01324, EC 4.2.1.3). Catalysed by aconitate hydratase 2 / 2-methylisocitrate dehydratase: acnB.
3) Isocitrate => 2-Oxoglutarate. Isocitrate + NADP+ <=> Oxalosuccinate + NADPH + H+ (R01899, EC 1.1.1.42). Catalysed by isocitrate dehydrogenase: icd (KGI96_03865). Then: Oxalosuccinate <=> 2-Oxoglutarate + CO2 (R00268, EC 1.1.1.42). Catalysed by isocitrate dehydrogenase: icd. Alternatively: Isocitrate + NADP+ <=> 2-Oxoglutarate + CO2 + NADPH + H+ (R00267, EC 1.1.1.42). Catalysed by isocitrate dehydrogenase: icd.

Leucine biosynthesis, 2-oxoisovalerate => 2-oxoisocaproate (module M00432, complete in this genome)
1) 3-Methyl-2-oxobutanoic acid + Acetyl-CoA => alpha-Isopropylmalate. alpha-Isopropylmalate + CoA <=> Acetyl-CoA + 3-Methyl-2-oxobutanoic acid + H2O (R01213, EC 2.3.3.13). Catalysed by 2-isopropylmalate synthase: leuA (KGI96_03840).
2) alpha-Isopropylmalate => (2R,3S)-3-Isopropylmalate. alpha-Isopropylmalate <=> 2-Isopropylmaleate + H2O (R03968, EC 4.2.1.33). Catalysed by 3-isopropylmalate/(R)-2-methylmalate dehydratase large subunit: leuC (KGI96_03850); 3-isopropylmalate/(R)-2-methylmalate dehydratase small subunit: leuD (KGI96_03855). Then: (2R,3S)-3-Isopropylmalate <=> 2-Isopropylmaleate + H2O (R04001, EC 4.2.1.33). Catalysed by 3-isopropylmalate/(R)-2-methylmalate dehydratase large subunit: leuC; 3-isopropylmalate/(R)-2-methylmalate dehydratase small subunit: leuD.
3) (2R,3S)-3-Isopropylmalate => 4-Methyl-2-oxopentanoate. (2R,3S)-3-Isopropylmalate + NAD+ <=> (2S)-2-Isopropyl-3-oxosuccinate + NADH + H+ (R04426, EC 1.1.1.85). Catalysed by 3-isopropylmalate dehydrogenase: leuB (KGI96_03845). Then: 4-Methyl-2-oxopentanoate + CO2 <=> (2S)-2-Isopropyl-3-oxosuccinate (R01652). Non-enzymatic.

Isoleucine biosynthesis, pyruvate => 2-oxobutanoate (module M00535, partly present)
1) Pyruvate => (R)-2-Methylmalate. Reaction R07399. No gene is listed for this step.
2) (R)-2-Methylmalate => 2-Methylmaleate. (R)-2-Methylmalate <=> 2-Methylmaleate + H2O (R03896, EC 4.2.1.35). Catalysed by 3-isopropylmalate/(R)-2-methylmalate dehydratase large subunit: leuC; 3-isopropylmalate/(R)-2-methylmalate dehydratase small subunit: leuD.
3) 2-Methylmaleate => D-erythro-3-Methylmalate. 2-Methylmaleate + H2O <=> D-erythro-3-Methylmalate (R03898, EC 4.2.1.35). Catalysed by 3-isopropylmalate/(R)-2-methylmalate dehydratase large subunit: leuC; 3-isopropylmalate/(R)-2-methylmalate dehydratase small subunit: leuD.
4) D-erythro-3-Methylmalate => 2-Oxobutanoate. 2-Oxobutanoate + CO2 + NADH + H+ <=> D-erythro-3-Methylmalate + NAD+ (R00994, EC 1.1.1.85). Catalysed by 3-isopropylmalate dehydrogenase: leuB.

Further reactions
- L-Aspartate => 4-Phospho-L-aspartate. ATP + L-Aspartate <=> ADP + 4-Phospho-L-aspartate (R00480, EC 2.7.2.4). Catalysed by aspartate kinase: lysC (KGI96_02855).
- 4-Phospho-L-aspartate => L-Aspartate 4-semialdehyde. L-Aspartate 4-semialdehyde + Orthophosphate + NADP+ <=> 4-Phospho-L-aspartate + NADPH + H+ (R02291, EC 1.2.1.11). Catalysed by aspartate-semialdehyde dehydrogenase: asd (KGI96_02490).
- Links 2-Oxoglutarate + L-Phenylalanine and L-Glutamate + Phenylpyruvate. L-Phenylalanine + 2-Oxoglutarate <=> Phenylpyruvate + L-Glutamate (R00694, EC 2.6.1.1). Catalysed by aspartate aminotransferase: KGI96_04190.
- Links 2-Oxoglutarate + L-Tyrosine and L-Glutamate + 3-(4-Hydroxyphenyl)pyruvate. L-Tyrosine + 2-Oxoglutarate <=> 3-(4-Hydroxyphenyl)pyruvate + L-Glutamate (R00734, EC 2.6.1.1). Catalysed by aspartate aminotransferase: KGI96_04190.
- 2-Oxoglutarate => Succinyl-CoA. 2-Oxoglutarate + CoA + NAD+ <=> Succinyl-CoA + CO2 + NADH + H+ (R08549, EC 1.2.1.105). Catalysed by 2-oxoglutarate dehydrogenase E1 component: sucA (KGI96_05165); dihydrolipoyl dehydrogenase: lpdA (KGI96_01345); 2-oxoglutarate dehydrogenase E2 component (dihydrolipoamide succinyltransferase): odhB (KGI96_05170).
- 2-Oxoadipate => Glutaryl-CoA. 2-Oxoadipate + CoA + NAD+ <=> Glutaryl-CoA + CO2 + NADH + H+ (R01933, EC 1.2.1.-). Catalysed by dihydrolipoyl dehydrogenase: lpdA; 2-oxoglutarate dehydrogenase E2 component (dihydrolipoamide succinyltransferase): odhB.
- Pyruvate => Acetyl-CoA. Pyruvate + CoA + NAD+ <=> Acetyl-CoA + CO2 + NADH + H+ (R00209, EC 1.2.1.104). Catalysed by pyruvate dehydrogenase E1 component: aceE (KGI96_01335); dihydrolipoyl dehydrogenase: lpdA; pyruvate dehydrogenase E2 component (dihydrolipoyllysine-residue acetyltransferase): aceF (KGI96_01340).
- 3-Methyl-2-oxobutanoic acid => 2-Methylpropanoyl-CoA. 3-Methyl-2-oxobutanoic acid + CoA + NAD+ <=> 2-Methylpropanoyl-CoA + CO2 + NADH + H+ (R01210, EC 1.2.1.25). Catalysed by dihydrolipoyl dehydrogenase: lpdA.
- 2-Oxobutanoate <=> (S)-2-Aminobutanoate. (S)-2-Aminobutanoate + 2-Oxoglutarate <=> 2-Oxobutanoate + L-Glutamate (R10991, EC 2.6.1.42). Catalysed by branched-chain amino acid aminotransferase: KGI96_03110.
- (S)-3-Methyl-2-oxopentanoic acid => (S)-2-Methylbutanoyl-CoA. (S)-3-Methyl-2-oxopentanoic acid + CoA + NAD+ <=> (S)-2-Methylbutanoyl-CoA + CO2 + NADH + H+ (R03171, EC 1.2.1.25). Catalysed by dihydrolipoyl dehydrogenase: lpdA.
- Oxaloacetate <=> L-Aspartate. L-Aspartate + 2-Oxoglutarate <=> Oxaloacetate + L-Glutamate (R00355, EC 2.6.1.1). Catalysed by aspartate aminotransferase: KGI96_04190.
- alpha-Isopropylmalate => (2R,3S)-3-Isopropylmalate. (2R,3S)-3-Isopropylmalate <=> alpha-Isopropylmalate (R10170, EC 4.2.1.33). Catalysed by 3-isopropylmalate/(R)-2-methylmalate dehydratase large subunit: leuC; 3-isopropylmalate/(R)-2-methylmalate dehydratase small subunit: leuD.
- (2R,3S)-3-Isopropylmalate => 4-Methyl-2-oxopentanoate. (2R,3S)-3-Isopropylmalate + NAD+ <=> 4-Methyl-2-oxopentanoate + CO2 + NADH + H+ (R10052, EC 1.1.1.85). Catalysed by 3-isopropylmalate dehydrogenase: leuB.
- 4-Methyl-2-oxopentanoate <=> L-Leucine. L-Leucine + 2-Oxoglutarate <=> 4-Methyl-2-oxopentanoate + L-Glutamate (R01090, EC 2.6.1.42). Catalysed by branched-chain amino acid aminotransferase: KGI96_03110.
- 4-Methyl-2-oxopentanoate => 3-Methylbutanoyl-CoA. 4-Methyl-2-oxopentanoate + CoA + NAD+ <=> 3-Methylbutanoyl-CoA + CO2 + NADH + H+ (R01651, EC 1.2.1.25). Catalysed by dihydrolipoyl dehydrogenase: lpdA.
- 2-(2'-Methylthio)ethylmalic acid <=> 3-(2'-Methylthio)ethylmalic acid (R08620, EC 4.2.1.170). Catalysed by 3-isopropylmalate/(R)-2-methylmalate dehydratase large subunit: leuC.
- Links 2-Oxo-5-methylthiopentanoic acid and Homomethionine. 2-Oxo-5-methylthiopentanoic acid + L-Amino acid <=> Homomethionine + 2-Oxo acid (R08622, EC 2.6.1.-). Catalysed by branched-chain amino acid aminotransferase: KGI96_03110.
- 2-(3'-Methylthio)propylmalic acid <=> 3-(3'-Methylthio)propylmalic acid (R08624, EC 4.2.1.170). Catalysed by 3-isopropylmalate/(R)-2-methylmalate dehydratase large subunit: leuC.
- Links 2-Oxo-6-methylthiohexanoic acid and Dihomomethionine. 2-Oxo-6-methylthiohexanoic acid + L-Amino acid <=> Dihomomethionine + 2-Oxo acid (R08626, EC 2.6.1.-). Catalysed by branched-chain amino acid aminotransferase: KGI96_03110.
- 2-(4'-Methylthio)butylmalic acid <=> 3-(4'-Methylthio)butylmalic acid (R08628, EC 4.2.1.170). Catalysed by 3-isopropylmalate/(R)-2-methylmalate dehydratase large subunit: leuC.
- 2-(5'-Methylthio)pentylmalic acid <=> 3-(5'-Methylthio)pentylmalic acid (R08634, EC 4.2.1.170). Catalysed by 3-isopropylmalate/(R)-2-methylmalate dehydratase large subunit: leuC.
- 2-(6'-Methylthio)hexylmalic acid <=> 3-(6'-Methylthio)hexylmalic acid (R08641, EC 4.2.1.170). Catalysed by 3-isopropylmalate/(R)-2-methylmalate dehydratase large subunit: leuC.
- 2-(7'-Methylthio)heptylmalic acid <=> 3-(7'-Methylthio)heptylmalic acid (R08645, EC 4.2.1.170). Catalysed by 3-isopropylmalate/(R)-2-methylmalate dehydratase large subunit: leuC.

Modules complete in this genome
- Valine/isoleucine biosynthesis, pyruvate => valine / 2-oxobutanoate => isoleucine (M00019)
- Citrate cycle, first carbon oxidation, oxaloacetate => 2-oxoglutarate (M00010)
- Leucine biosynthesis, 2-oxoisovalerate => 2-oxoisocaproate (M00432)
- Pyruvate oxidation, pyruvate => acetyl-CoA (M00307)
